Path2Models BMID000000140646: Thiamine metabolism
Organism: Erwinia amylovora (strain ATCC 49946 / CCPPB 0273 / Ea273 / 27-3)
14 reactions and 16 genes.
The model assigns no subsystems; reactions are grouped by the KEGG pathway of their KEGG reaction, so a group may be only a fragment of its pathway. Arrows are two-way because the pipeline did not curate directions.

1. glycine oxidase, EC 1.4.3.19
   2-iminoacetate <-> glycine  (intracellular)
   Genes: EAM_P120
   KEGG R07463

2. L-cysteine:[ThiI] sulfurtransferase, EC 2.8.1.7
   L-cysteine zwitterion + [Enzyme]-cysteine <-> L-alanine zwitterion + [Enzyme]-S-sulfanylcysteine  (intracellular)
   Genes: EAM_1654 or EAM_2492
   KEGG R07460

3. R07461
   [Enzyme]-S-sulfanylcysteine + C15813 <-> C15814  (intracellular)
   Genes: EAM_0976
   KEGG R07461

4. ATP:4-methyl-5-(2-hydroxyethyl)-thiazole 2-phosphotransferase, EC 2.7.1.50
   H(+) + ADP + 4-methyl-5-(2-phosphonatooxyethyl)thiazole(2-) <-> ATP + 5-(2-hydroxyethyl)-4-methylthiazole  (intracellular)
   Genes: EAM_2193 or MetaCyc_GJAV_2262_MONOMER
   KEGG R04448

5. ATP:4-amino-2-methyl-5-phosphomethylpyrimidine phosphotransferase, EC 2.7.4.7
   2-Methyl-4-amino-5-hydroxymethylpyrimidine diphosphate + ADP <-> ATP + 4-amino-2-methyl-5-phosphonatomethylpyrimidine(2-)  (intracellular)
   Genes: EAM_2192 or MetaCyc_GJAV_2261_MONOMER
   KEGG R04509

6. ATP:4-amino-5-hydroxymethyl-2-methylpyrimidine 5-phosphotransferase, EC 2.7.1.49
   H(+) + ADP + 4-amino-2-methyl-5-phosphonatomethylpyrimidine(2-) <-> ATP + 4-amino-5-hydroxymethyl-2-methylpyrimidine  (intracellular)
   Genes: EAM_2192 or MetaCyc_GJAV_2261_MONOMER
   KEGG R03471

7. R03472
   4-amino-5-hydroxymethyl-2-methylpyrimidine <-> 5-amino-1-(5-phosphonato-D-ribosyl)imidazol-3-ium  (intracellular)
   Genes: EAM_0240
   KEGG R03472

8. 2-methyl-4-amino-5-hydroxymethylpyrimidine-diphosphate:4-methyl-5-(2-phosphoethyl)-thiazole 2-methyl-4-aminopyridine-5-methenyltransferase, EC 2.5.1.3
   H(+) + 2-Methyl-4-amino-5-hydroxymethylpyrimidine diphosphate + 4-methyl-5-(2-phosphonatooxyethyl)thiazole(2-) <-> diphosphate(3-) + thiamine(1+) monophosphate(2-)  (intracellular)
   Genes: EAM_0239 or MetaCyc_GJAV_263_MONOMER
   KEGG R03223

9. ATP:thiamin-phosphate phosphotransferase, EC 2.7.4.16
   ATP + thiamine(1+) monophosphate(2-) <-> ADP + Thiamine diphosphate  (intracellular)
   Genes: EAM_0971 or MetaCyc_GJAV_1015_MONOMER
   KEGG R00617

10. Thiamin diphosphate phosphohydrolase, EC 3.6.1.15
   H2O + Thiamine diphosphate <-> H(+) + thiamine(1+) monophosphate(2-) + phosphate  (intracellular)
   Genes: EAM_0971
   KEGG R00615

11. ATP:thiamine phosphotransferase, EC 2.7.1.89
   H(+) + thiamine(1+) monophosphate(2-) + ADP <-> ATP + Thiamine  (intracellular)
   Genes: EAM_1470
   KEGG R02134

12. thiamin monophosphate phosphohydrolase, EC 3.1.3.-
   H2O + thiamine(1+) monophosphate(2-) <-> phosphate + Thiamine  (intracellular)
   Genes: EAM_1470
   KEGG R02135

13. 1-Deoxy-D-xylulose-5-phosphate pyruvate-lyase (carboxylating), EC 2.2.1.7
   H(+) + pyruvate + D-glyceraldehyde 3-phosphate <-> CO(2) + 1-deoxy-D-xylulose 5-phosphate(2-)  (intracellular)
   Genes: EAM_0973 or MetaCyc_GJAV_1017_MONOMER
   KEGG R05636

14. 2-(2-carboxy-4-methylthiazol-5-yl)ethyl phosphate isomerase, EC 5.3.99.10
   2-(2-carboxy-4-methylthiazol-5-yl)ethyl phosphate <-> (R,Z)- 2-(2-carboxy-4-methylthiazol-5(2H)-ylidene)ethyl phosphate  (intracellular)
   KEGG R09977

Genes: EAM_0971, MetaCyc_GJAV_1015_MONOMER, EAM_1470, EAM_P120, EAM_0976, EAM_1654, EAM_2492, EAM_0240, EAM_2193, MetaCyc_GJAV_2262_MONOMER, EAM_2192, MetaCyc_GJAV_2261_MONOMER, EAM_0239, MetaCyc_GJAV_263_MONOMER, EAM_0973, MetaCyc_GJAV_1017_MONOMER